Alternate Carbon Metabolism in Neisseria lactamica 020 06
Subsystem of EMBL GEMs Neisseria lactamica 020 06, a genome-scale metabolic model of Neisseria lactamica 020 06. It holds 36 reactions and 18 genes.
The model file names no subsystems; reactions are grouped by the subsystem or pathway that their identifiers have in BiGG, VMH, KEGG or MetaCyc, so a group may be only a fragment of its pathway.

1. Arabinose-5-phosphate isomerase, EC 5.3.1.13
   D-Ribulose 5-phosphate ⇌ D-Arabinose 5-phosphate  (cytosol)
   Genes: WP_013448450.1

2. N-acetylmuramate 6-phosphate hydrolase, EC 4.2.1.126
   N-acetylmuramate 6-phosphate + H2O → N-Acetyl-D-glucosamine 6-phosphate + D-Lactate  (cytosol)

3. Alcohol dehydrogenase (methanol), EC 1.1.1.244
   Methanol + Nicotinamide adenine dinucleotide ⇌ Formaldehyde + H+ + Nicotinamide adenine dinucleotide - reduced  (cytosol)
   Genes: WP_013448270.1

4. Alcohol dehydrogenase (glycerol), EC 1.1.1.72
   D-Glyceraldehyde + H+ + Nicotinamide adenine dinucleotide - reduced ⇌ Glycerol + Nicotinamide adenine dinucleotide  (cytosol)
   Genes: WP_013449000.1

5. Glycerol kinase, EC 2.7.1.30
   ATP + Glycerol → ADP + Glycerol 3-phosphate + H+  (cytosol)

6. Glycerol-3-phosphate dehydrogenase (NADP), EC 1.1.1.94
   Glycerol 3-phosphate + Nicotinamide adenine dinucleotide phosphate ⇌ Dihydroxyacetone phosphate + H+ + Nicotinamide adenine dinucleotide phosphate - reduced  (cytosol)
   Genes: WP_013448329.1

7. Glycerol-3-phosphatase, EC 3.1.3.21
   Glycerol 3-phosphate + H2O → Glycerol + Phosphate  (cytosol)
   Genes: WP_013448614.1

8. L-fucose isomerase, EC 5.3.1.3
   D Arabinose ⇌ D-Ribulose  (cytosol)
   Genes: WP_013449663.1

9. 3,5-cyclic-nucleotide phosphodiesterase
   H2O + Cyclic diguanosine monophosphate → H+ + 5-Phosphoguanylyl(3->5)guanosine  (cytosol)
   Genes: WP_013448199.1

10. 2,4-dihydroxyhept-2-ene-1,7-dioic acid aldolase, EC 4.1.2.52
   2,4-Dihydroxyhept-2-enedioate → Pyruvate + Succinic semialdehyde  (cytosol)

11. Methylisocitrate lyase, EC 4.1.3.30
   Methylisocitrate ⇌ Pyruvate + Succinate  (cytosol)

12. Hydroxypyruvate isomerase, EC 5.3.1.22
   Hydroxypyruvate ⇌ 2-Hydroxy-3-oxopropanoate  (cytosol)

13. Tartronate semialdehyde reductase, EC 1.1.1.60
   2-Hydroxy-3-oxopropanoate + H+ + Nicotinamide adenine dinucleotide - reduced ⇌ (R)-Glycerate + Nicotinamide adenine dinucleotide  (cytosol)

14. Hydroxypyruvate reductase (NADH), EC 1.1.1.81
   H+ + Hydroxypyruvate + Nicotinamide adenine dinucleotide - reduced → (R)-Glycerate + Nicotinamide adenine dinucleotide  (cytosol)
   Genes: WP_013448158.1

15. B-galactosidase, EC 3.2.1.23
   H2O + Lactose → D-Galactose + D-Glucose  (cytosol)
   Genes: WP_013448626.1

16. Galactokinase, EC 2.7.1.6
   ATP + D-Galactose ⇌ ADP + Alpha-D-Galactose 1-phosphate + H+  (cytosol)

17. UDPglucose--hexose-1-phosphate uridylyltransferase, EC 2.7.7.12
   Alpha-D-Galactose 1-phosphate + UDPglucose ⇌ D-Glucose 1-phosphate + UDPgalactose  (cytosol)

18. Phosphoglucomutase, EC 5.4.2.5
   D-Glucose 1-phosphate ⇌ D-Glucose 6-phosphate  (cytosol)

19. UDPglucose 4-epimerase, EC 5.1.3.2
   UDPglucose ⇌ UDPgalactose  (cytosol)
   Genes: WP_013448181.1

20. Lactaldehyde dehydrogenase, EC 1.2.1.22
   H2O + L-Lactaldehyde + Nicotinamide adenine dinucleotide → 2 H+ + L-Lactate + Nicotinamide adenine dinucleotide - reduced  (cytosol)
   Genes: WP_013449000.1 or WP_013449564.1

21. 2-methylcitrate synthase, EC 2.3.3.5
   H2O + Oxaloacetate + Propanoyl-CoA → 2-Methylcitrate + Coenzyme A + H+  (cytosol)

22. 2-methylcitrate dehydratase, EC 4.2.1.79
   2-Methylcitrate → Cis-2-Methylaconitate + H2O  (cytosol)

23. 2-methylisocitrate dehydratase, EC 4.2.1.99
   Cis-2-Methylaconitate + H2O ⇌ Methylisocitrate  (cytosol)
   Genes: WP_013448684.1

24. Phosphoglycolate phosphatase, EC 3.1.3.18
   2-Phosphoglycolate + H2O → Glycolate + Phosphate  (cytosol)
   Genes: WP_013448752.1 or WP_013449467.1

25. Phosphomannomutase, EC 5.4.2.8
   D-Mannose 1-phosphate ⇌ D-Mannose 6-phosphate  (cytosol)
   Genes: WP_013449224.1

26. Mannose 6-phosphate phosphatase
   H2O + D-Mannose 6-phosphate → D-Mannose + Phosphate  (cytosol)
   Genes: WP_013448614.1

27. Hexokinase (D-mannose:ATP), EC 2.7.1.7
   ATP + D-Mannose → ADP + H+ + D-Mannose 6-phosphate  (cytosol)

28. Phosphate acetyltransferase, EC 2.3.1.8
   Phosphate + Propanoyl-CoA → Coenzyme A + Propanoyl phosphate  (cytosol)
   Genes: WP_013449340.1

29. Propionate kinase, EC 2.7.2.15
   ADP + Propanoyl phosphate ⇌ ATP + Propionate (n-C3:0)  (cytosol)
   Genes: DV311_RS06780 [WP_003713885_1]

30. Gamma-glutamyl-gamma aminobutyric acid dehydrogenase, EC 1.2.1.-
   Gamma-glutamyl-gamma-butyraldehyde + H2O + Nicotinamide adenine dinucleotide phosphate ⇌ Gamma-glutamyl-gamma aminobutyric acid + 2 H+ + Nicotinamide adenine dinucleotide phosphate - reduced  (cytosol)

31. Gamma-glutamyl-gamma-aminobutyric acid hydrolase, EC 3.5.1.94
   Gamma-glutamyl-gamma aminobutyric acid + H2O → 4-Aminobutanoate + L-Glutamate  (cytosol)

32. Gamma glutamyl putrescine synthase, EC 6.3.1.11
   ATP + L-Glutamate + Putrescine → ADP + Gamma-glutamyl-putrescine + H+ + Phosphate  (cytosol)

33. Gamma glutamyl putrescine oxidase
   Gamma-glutamyl-putrescine + H2O + O2 → Gamma-glutamyl-gamma-butyraldehyde + Hydrogen peroxide + Ammonium  (cytosol)
   Genes: WP_013449358.1

34. Glycine transaminase, EC 2.6.1.44
   L-Glutamate + Glyoxylate → 2-Oxoglutarate + Glycine  (cytosol)

35. Ribose 5-phosphate phosphatase
   H2O + Alpha-D-Ribose 5-phosphate → Phosphate + D-Ribose  (cytosol)
   Genes: WP_013448614.1

36. Ribokinase, EC 2.7.1.15
   ATP + D-Ribose → ADP + H+ + Alpha-D-Ribose 5-phosphate  (cytosol)